Organism: Rattus norvegicus
Category: Metabolic

## Summary
A triglyceride (TG, triacylglycerol, TAG, or triacylglyceride) is an ester derived from glycerol and three fatty acids. Triglycerides are the main constituents of body fat in humans and other animals, as well as vegetable fat. They are also present in the blood to enable the bidirectional transference of adipose fat and blood glucose from the liver, and are a major component of human skin oils (Wikipedia). De novo biosynthesis of triglycerides is also known as the phosphatidic acid pathway, and it is mainly associated with the liver and adipose tissue. All membrane-localized enzymes are coloured dark green in the image. First, dihydroxyacetone phosphate (or glycerone phosphate) from glycolysis is used by the cytosolic enzyme glycerol-3-phosphate dehydrogenase [NAD(+)] to synthesize sn-glycerol 3-phosphate. Second, the mitochondrial outer membrane enzyme glycerol-3-phosphate acyltransferase esterifies an acyl-group to the sn-1 position of sn-glycerol 3-phosphate to form 1-acyl-sn-glycerol 3-phosphate (lysophosphatidic acid or LPA). The next three steps are localized to the endoplasmic reticulum membrane. The enzyme 1-acyl-sn-glycerol-3-phosphate acyltransferase converts LPA into phosphatidic acid (1,2-diacyl-sn-glycerol 3-phosphate) by esterifying an acyl-group to the sn-2 position of the glycerol backbone. Next, magnesium-dependent phosphatidate phosphatase catalyzes the conversion of phosphatidic acid into diacylglycerol. Last, the enzyme diacylglycerol O-acyltransferase synthesizes triacylglycerol from diacylglycerol and a fatty acyl-CoA.

## Proteins
Glycerol-3-phosphate dehydrogenase [NAD(+)] (Gpd1l, D3ZAP9); Glycerol-3-phosphate acyltransferase 2, mitochondrial (Gpat2, D3ZI76); 1-acylglycerol-3-phosphate O-acyltransferase 1; Lipin 2; Diacylglycerol O-acyltransferase 1 (Dgat1, Q9ERM3)

## Metabolites
Coenzyme A; DG(22:0/8:0/0:0); Dihydroxyacetone phosphate; Docosanoyl-CoA; Glycerol 3-phosphate; Hydrogen Ion; Isotetracosanoyl-CoA; LPA(22:0/0:0); NAD; NADH; Octanoyl-CoA; PA(22:0/8:0); Phosphate; TG(22:0/8:0/i-24:0); Water

## Reactions
1. NADH + Dihydroxyacetone phosphate + Hydrogen Ion => NAD + Glycerol 3-phosphate; enzyme: Glycerol-3-phosphate dehydrogenase [NAD(+)], cytoplasmic (Gpd1l)
2. Docosanoyl-CoA + Glycerol 3-phosphate => Coenzyme A + LPA(22:0/0:0); enzyme: Glycerol-3-phosphate acyltransferase 2, mitochondrial (Gpat2)
3. Transport: LPA(22:0/0:0) [Mitochondrial Outer Membrane] => LPA(22:0/0:0) [Endoplasmic Reticulum Membrane]
4. Octanoyl-CoA + LPA(22:0/0:0) => Coenzyme A + PA(22:0/8:0); enzyme: 1-acylglycerol-3-phosphate O-acyltransferase 1
5. Water + PA(22:0/8:0) => DG(22:0/8:0/0:0) + Phosphate; enzyme: Lipin 2
6. Isotetracosanoyl-CoA + DG(22:0/8:0/0:0) => Coenzyme A + TG(22:0/8:0/i-24:0); enzyme: Diacylglycerol O-acyltransferase (Dgat1)

## Linked pathways
Glycolysis via Dihydroxyacetone phosphate

Pathway: De Novo Triacylglycerol Biosynthesis TG(22:0/8:0/i-24:0) (SMP0106205, PW107246)